Pathway: Peptidoglycan biosynthesis - Acinetobacter baumannii AbH12O-A2
KEGG pathway abk00550
Organism: Acinetobacter baumannii AbH12O-A2 (Prokaryotes > Bacteria > other Gammaproteobacteria > Acinetobacter)
Projected from a reference pathway through KEGG orthologs, so not all of it need apply to this organism.
Class: Metabolism > Glycan biosynthesis and metabolism

[Reactions]
- UDP-N-acetyl-alpha-D-glucosamine => UDP-N-acetyl-3-(1-carboxyvinyl)-D-glucosamine. Phosphoenolpyruvate + UDP-N-acetyl-alpha-D-glucosamine <=> UDP-N-acetyl-3-(1-carboxyvinyl)-D-glucosamine + Orthophosphate (R00660, EC 2.5.1.7). Catalysed by UDP-N-acetylglucosamine 1-carboxyvinyltransferase: LX00_03120.
- UDP-N-acetyl-3-(1-carboxyvinyl)-D-glucosamine => UDP-N-acetylmuramate. UDP-N-acetylmuramate + NAD+ <=> UDP-N-acetyl-3-(1-carboxyvinyl)-D-glucosamine + NADH + H+ (R03191, EC 1.3.1.98). Catalysed by UDP-N-acetylmuramate dehydrogenase: LX00_11105.
- UDP-N-acetylmuramate => UDP-N-acetylmuramoyl-L-alanine. ATP + UDP-N-acetylmuramate + L-Alanine <=> ADP + Orthophosphate + UDP-N-acetylmuramoyl-L-alanine (R03193, EC 6.3.2.8). Catalysed by UDP-N-acetylmuramate--alanine ligase: murC (LX00_18025).
- UDP-N-acetylmuramoyl-L-alanine => UDP-N-acetylmuramoyl-L-alanyl-D-glutamate. ATP + UDP-N-acetylmuramoyl-L-alanine + D-Glutamate <=> ADP + Orthophosphate + UDP-N-acetylmuramoyl-L-alanyl-D-glutamate (R02783, EC 6.3.2.9). Catalysed by UDP-N-acetylmuramoylalanine--D-glutamate ligase: murD (LX00_01320).
- UDP-N-acetylmuramoyl-L-alanyl-gamma-D-glutamyl-L-lysine + D-Alanyl-D-alanine => UDPMurNAc(oyl-L-Ala-D-gamma-Glu-L-Lys-D-Ala-D-Ala). ATP + UDP-N-acetylmuramoyl-L-alanyl-gamma-D-glutamyl-L-lysine + D-Alanyl-D-alanine <=> ADP + Orthophosphate + UDPMurNAc(oyl-L-Ala-D-gamma-Glu-L-Lys-D-Ala-D-Ala) (R04573, EC 6.3.2.10). Catalysed by UDP-N-acetylmuramoyl-tripeptide--D-alanyl-D-alanine ligase: LX00_17165.
- UDPMurNAc(oyl-L-Ala-D-gamma-Glu-L-Lys-D-Ala-D-Ala) + di-trans,poly-cis-Undecaprenyl phosphate => MurAc(oyl-L-Ala-D-gamma-Glu-L-Lys-D-Ala-D-Ala)-diphospho-undecaprenol. UDPMurNAc(oyl-L-Ala-D-gamma-Glu-L-Lys-D-Ala-D-Ala) + di-trans,poly-cis-Undecaprenyl phosphate <=> UMP + MurAc(oyl-L-Ala-D-gamma-Glu-L-Lys-D-Ala-D-Ala)-diphospho-undecaprenol (R05629, EC 2.7.8.13). Catalysed by phospho-N-acetylmuramoyl-pentapeptide-transferase: LX00_17160.
- MurAc(oyl-L-Ala-D-gamma-Glu-L-Lys-D-Ala-D-Ala)-diphospho-undecaprenol => Undecaprenyl-diphospho-N-acetylmuramoyl-(N-acetylglucosamine)-L-alanyl-gamma-D-glutamyl-L-lysyl-D-alanyl-D-alanine. MurAc(oyl-L-Ala-D-gamma-Glu-L-Lys-D-Ala-D-Ala)-diphospho-undecaprenol + UDP-N-acetyl-alpha-D-glucosamine <=> Undecaprenyl-diphospho-N-acetylmuramoyl-(N-acetylglucosamine)-L-alanyl-gamma-D-glutamyl-L-lysyl-D-alanyl-D-alanine + UDP (R05662, EC 2.4.1.227). Catalysed by UDP-N-acetylglucosamine--N-acetylmuramyl-(pentapeptide) pyrophosphoryl-undecaprenol N-acetylglucosamine transferase: murG (LX00_18030).
- UDP-N-acetylmuramoyl-L-alanyl-D-glutamate => UDP-N-acetylmuramoyl-L-alanyl-gamma-D-glutamyl-meso-2,6-diaminopimelate. ATP + UDP-N-acetylmuramoyl-L-alanyl-D-glutamate + meso-2,6-Diaminoheptanedioate <=> ADP + Orthophosphate + UDP-N-acetylmuramoyl-L-alanyl-gamma-D-glutamyl-meso-2,6-diaminopimelate (R02788, EC 6.3.2.13). Catalysed by UDP-N-acetylmuramoyl-L-alanyl-D-glutamate--2,6-diaminopimelate ligase: LX00_17170.
- UDP-N-acetylmuramoyl-L-alanyl-gamma-D-glutamyl-meso-2,6-diaminopimelate + D-Alanyl-D-alanine => UDP-N-acetylmuramoyl-L-alanyl-D-glutamyl-6-carboxy-L-lysyl-D-alanyl-D-alanine. ATP + UDP-N-acetylmuramoyl-L-alanyl-gamma-D-glutamyl-meso-2,6-diaminopimelate + D-Alanyl-D-alanine <=> ADP + Orthophosphate + UDP-N-acetylmuramoyl-L-alanyl-D-glutamyl-6-carboxy-L-lysyl-D-alanyl-D-alanine (R04617, EC 6.3.2.10). Catalysed by UDP-N-acetylmuramoyl-tripeptide--D-alanyl-D-alanine ligase: LX00_17165.
- UDP-N-acetylmuramoyl-L-alanyl-D-glutamyl-6-carboxy-L-lysyl-D-alanyl-D-alanine + di-trans,poly-cis-Undecaprenyl phosphate => Undecaprenyl-diphospho-N-acetylmuramoyl-L-alanyl-D-glutamyl-meso-2,6-diaminopimeloyl-D-alanyl-D-alanine. UDP-N-acetylmuramoyl-L-alanyl-D-glutamyl-6-carboxy-L-lysyl-D-alanyl-D-alanine + di-trans,poly-cis-Undecaprenyl phosphate <=> UMP + Undecaprenyl-diphospho-N-acetylmuramoyl-L-alanyl-D-glutamyl-meso-2,6-diaminopimeloyl-D-alanyl-D-alanine (R05630, EC 2.7.8.13). Catalysed by phospho-N-acetylmuramoyl-pentapeptide-transferase: LX00_17160.
- Undecaprenyl-diphospho-N-acetylmuramoyl-L-alanyl-D-glutamyl-meso-2,6-diaminopimeloyl-D-alanyl-D-alanine => Undecaprenyl-diphospho-N-acetylmuramoyl-(N-acetylglucosamine)-L-alanyl-D-glutamyl-meso-2,6-diaminopimeloyl-D-alanyl-D-alanine. Undecaprenyl-diphospho-N-acetylmuramoyl-L-alanyl-D-glutamyl-meso-2,6-diaminopimeloyl-D-alanyl-D-alanine + UDP-N-acetyl-alpha-D-glucosamine <=> Undecaprenyl-diphospho-N-acetylmuramoyl-(N-acetylglucosamine)-L-alanyl-D-glutamyl-meso-2,6-diaminopimeloyl-D-alanyl-D-alanine + UDP (R05032, EC 2.4.1.227). Catalysed by UDP-N-acetylglucosamine--N-acetylmuramyl-(pentapeptide) pyrophosphoryl-undecaprenol N-acetylglucosamine transferase: murG.
- UDP-N-acetyl-3-(1-carboxyvinyl)-D-glucosamine => UDP-N-acetylmuramate. UDP-N-acetylmuramate + NADP+ <=> UDP-N-acetyl-3-(1-carboxyvinyl)-D-glucosamine + NADPH + H+ (R03192, EC 1.3.1.98). Catalysed by UDP-N-acetylmuramate dehydrogenase: LX00_11105.
- D-Alanine <=> D-Alanyl-D-alanine. ATP + 2 D-Alanine <=> ADP + Orthophosphate + D-Alanyl-D-alanine (R01150, EC 6.3.2.4). Catalysed by D-alanine-D-alanine ligase: LX00_18020.
- trans,trans-Farnesyl diphosphate => di-trans,poly-cis-Undecaprenyl diphosphate. trans,trans-Farnesyl diphosphate + 8 Isopentenyl diphosphate <=> di-trans,poly-cis-Undecaprenyl diphosphate + 8 Diphosphate (R06447, EC 2.5.1.31). Catalysed by undecaprenyl diphosphate synthase: LX00_10860.
- di-trans,poly-cis-Undecaprenyl diphosphate => di-trans,poly-cis-Undecaprenyl phosphate. di-trans,poly-cis-Undecaprenyl diphosphate + H2O <=> di-trans,poly-cis-Undecaprenyl phosphate + Orthophosphate (R05627, EC 3.6.1.27). Catalysed by undecaprenyl-diphosphatase: LX00_15135; undecaprenyl-diphosphatase: LX00_02570, LX00_00160.

[Other genes on the map]
- LX00_04990: peptidoglycan transglycosylase [K03814; EC 2.4.99.28]
- LX00_17145: penicillin-binding protein [K05366; EC 2.4.99.28, 3.4.16.4]
- LX00_12345: penicillin-binding protein [K05365; EC 2.4.99.28, 3.4.16.4]
- LX00_05155: penicillin-binding protein [K05515; EC 3.4.16.4]
- LX00_17175: peptide ABC transporter permease [K03587; EC 3.4.16.4]
- LX00_13305: D-alanyl-D-alanine carboxypeptidase [K07258; EC 3.4.16.4]
- LX00_13535: D-alanyl-D-alanine carboxypeptidase [K07258; EC 3.4.16.4]
